One subsystem of panGardnerella_vaginalis (korem-lab/pymgpipe), a genome-scale metabolic model of Gardnerella vaginalis: 4 reactions.

1. Adenine Phosphoribosyltransferase, EC 2.4.2.7, 2.4.2.8
   Adenine + 5-Phospho-alpha-D-ribose 1-diphosphate → AMP + Diphosphate  (cytosol)

2. Guanine Phosphoribosyltransferase, EC 2.4.2.22, 2.4.2.7, 2.4.2.8
   Guanine + 5-Phospho-alpha-D-ribose 1-diphosphate → GMP + Diphosphate  (cytosol)

3. Hypoxanthine Phosphoribosyltransferase (Hypoxanthine), EC 2.4.2.8
   Hypoxanthine + 5-Phospho-alpha-D-ribose 1-diphosphate → IMP + Diphosphate  (cytosol)

4. uracil phosphoribosyltransferase, EC 2.4.2.9
   5-Phospho-alpha-D-ribose 1-diphosphate + uracil → Diphosphate + UMP  (cytosol)

Subsystem: Nucleotide salvage pathway